A KEGG organism pathway
Organism: Neophocaena asiaeorientalis asiaeorientalis (Yangtze finless porpoise) (Eukaryotes > Animals > Mammals > Artiodactyla) (part 1 of 13)
The steps and any description are KEGG's general ones. This genome's genes are matched to them by orthology.

Reaction sequence 1
1. Acetyl-[acyl-carrier protein] + Malonyl-[acyl-carrier protein] <=> Acetoacetyl-[acp]. Acetyl-[acyl-carrier protein] + Malonyl-[acyl-carrier protein] <=> Acetoacetyl-[acp] + CO2 + Acyl-carrier protein (R04355, EC 2.3.1.179, 2.3.1.85). Catalysed by fatty acid synthase, animal type: FASN (112410253); 3-oxoacyl-[acyl-carrier-protein] synthase II: OXSM (112395107).
2. Acetoacetyl-[acp] <=> (3R)-3-Hydroxybutanoyl-[acyl-carrier protein]. (3R)-3-Hydroxybutanoyl-[acyl-carrier protein] + NADP+ <=> Acetoacetyl-[acp] + NADPH + H+ (R04533, EC 2.3.1.85, 1.1.1.-). Catalysed by fatty acid synthase, animal type: FASN; carbonyl reductase 4 / 3-oxoacyl-[acyl-carrier protein] reductase beta subunit: CBR4 (112403188).
3. (3R)-3-Hydroxybutanoyl-[acyl-carrier protein] <=> But-2-enoyl-[acyl-carrier protein]. (3R)-3-Hydroxybutanoyl-[acyl-carrier protein] <=> But-2-enoyl-[acyl-carrier protein] + H2O (R04428, EC 2.3.1.85, 4.2.1.-). Catalysed by fatty acid synthase, animal type: FASN; 3-hydroxyacyl-thioester dehydratase, animal type: HTD2 (112400622).
4. But-2-enoyl-[acyl-carrier protein] <=> Butyryl-[acp]. Butyryl-[acp] + NADP+ <=> But-2-enoyl-[acyl-carrier protein] + NADPH + H+ (R04430, EC 2.3.1.85, 1.3.1.-). Catalysed by fatty acid synthase, animal type: FASN; mitochondrial enoyl-[acyl-carrier protein] reductase / trans-2-enoyl-CoA reductase: MECR (112414317).
5. Butyryl-[acp] + Malonyl-[acyl-carrier protein] <=> 3-Oxohexanoyl-[acp]. Butyryl-[acp] + Malonyl-[acyl-carrier protein] <=> 3-Oxohexanoyl-[acp] + CO2 + Acyl-carrier protein (R04952, EC 2.3.1.179, 2.3.1.85). Catalysed by fatty acid synthase, animal type: FASN; 3-oxoacyl-[acyl-carrier-protein] synthase II: OXSM.
6. 3-Oxohexanoyl-[acp] <=> (3R)-3-Hydroxyhexanoyl-[acyl-carrier protein]. (3R)-3-Hydroxyhexanoyl-[acyl-carrier protein] + NADP+ <=> 3-Oxohexanoyl-[acp] + NADPH + H+ (R04953, EC 2.3.1.85, 1.1.1.-). Catalysed by fatty acid synthase, animal type: FASN; carbonyl reductase 4 / 3-oxoacyl-[acyl-carrier protein] reductase beta subunit: CBR4.
7. (3R)-3-Hydroxyhexanoyl-[acyl-carrier protein] <=> trans-Hex-2-enoyl-[acp]. (3R)-3-Hydroxyhexanoyl-[acyl-carrier protein] <=> trans-Hex-2-enoyl-[acp] + H2O (R04954, EC 2.3.1.85, 4.2.1.-). Catalysed by fatty acid synthase, animal type: FASN; 3-hydroxyacyl-thioester dehydratase, animal type: HTD2.
8. trans-Hex-2-enoyl-[acp] <=> Hexanoyl-[acp]. Hexanoyl-[acp] + NADP+ <=> trans-Hex-2-enoyl-[acp] + NADPH + H+ (R04956, EC 2.3.1.85, 1.3.1.-). Catalysed by fatty acid synthase, animal type: FASN; mitochondrial enoyl-[acyl-carrier protein] reductase / trans-2-enoyl-CoA reductase: MECR.
9. Hexanoyl-[acp] + Malonyl-[acyl-carrier protein] <=> 3-Oxooctanoyl-[acp]. Hexanoyl-[acp] + Malonyl-[acyl-carrier protein] <=> 3-Oxooctanoyl-[acp] + CO2 + Acyl-carrier protein (R04957, EC 2.3.1.179, 2.3.1.85). Catalysed by fatty acid synthase, animal type: FASN; 3-oxoacyl-[acyl-carrier-protein] synthase II: OXSM.
10. 3-Oxooctanoyl-[acp] <=> (3R)-3-Hydroxyoctanoyl-[acyl-carrier protein]. (3R)-3-Hydroxyoctanoyl-[acyl-carrier protein] + NADP+ <=> 3-Oxooctanoyl-[acp] + NADPH + H+ (R04536, EC 2.3.1.85, 1.1.1.-). Catalysed by fatty acid synthase, animal type: FASN; carbonyl reductase 4 / 3-oxoacyl-[acyl-carrier protein] reductase beta subunit: CBR4.
11. (3R)-3-Hydroxyoctanoyl-[acyl-carrier protein] <=> trans-Oct-2-enoyl-[acp]. (3R)-3-Hydroxyoctanoyl-[acyl-carrier protein] <=> trans-Oct-2-enoyl-[acp] + H2O (R04537, EC 2.3.1.85, 4.2.1.-). Catalysed by fatty acid synthase, animal type: FASN; 3-hydroxyacyl-thioester dehydratase, animal type: HTD2.
12. trans-Oct-2-enoyl-[acp] <=> Octanoyl-[acp]. Octanoyl-[acp] + NADP+ <=> trans-Oct-2-enoyl-[acp] + NADPH + H+ (R04959, EC 2.3.1.85, 1.3.1.-). Catalysed by fatty acid synthase, animal type: FASN; mitochondrial enoyl-[acyl-carrier protein] reductase / trans-2-enoyl-CoA reductase: MECR.
13. Octanoyl-[acp] + Malonyl-[acyl-carrier protein] <=> 3-Oxodecanoyl-[acp]. Octanoyl-[acp] + Malonyl-[acyl-carrier protein] <=> 3-Oxodecanoyl-[acp] + CO2 + Acyl-carrier protein (R04960, EC 2.3.1.179, 2.3.1.85). Catalysed by fatty acid synthase, animal type: FASN; 3-oxoacyl-[acyl-carrier-protein] synthase II: OXSM.
14. 3-Oxodecanoyl-[acp] <=> (3R)-3-Hydroxydecanoyl-[acyl-carrier protein]. (3R)-3-Hydroxydecanoyl-[acyl-carrier protein] + NADP+ <=> 3-Oxodecanoyl-[acp] + NADPH (R04534, EC 2.3.1.85, 1.1.1.-). Catalysed by fatty acid synthase, animal type: FASN; carbonyl reductase 4 / 3-oxoacyl-[acyl-carrier protein] reductase beta subunit: CBR4.
15. (3R)-3-Hydroxydecanoyl-[acyl-carrier protein] <=> trans-Dec-2-enoyl-[acp]. (3R)-3-Hydroxydecanoyl-[acyl-carrier protein] <=> trans-Dec-2-enoyl-[acp] + H2O (R04535, EC 2.3.1.85, 4.2.1.-). Catalysed by fatty acid synthase, animal type: FASN; 3-hydroxyacyl-thioester dehydratase, animal type: HTD2.
16. trans-Dec-2-enoyl-[acp] <=> Decanoyl-[acp]. Decanoyl-[acp] + NADP+ <=> trans-Dec-2-enoyl-[acp] + NADPH + H+ (R04962, EC 2.3.1.85, 1.3.1.-). Catalysed by fatty acid synthase, animal type: FASN; mitochondrial enoyl-[acyl-carrier protein] reductase / trans-2-enoyl-CoA reductase: MECR.
17. Decanoyl-[acp] + Malonyl-[acyl-carrier protein] <=> 3-Oxododecanoyl-[acp]. Decanoyl-[acp] + Malonyl-[acyl-carrier protein] <=> 3-Oxododecanoyl-[acp] + CO2 + Acyl-carrier protein (R04963, EC 2.3.1.179, 2.3.1.85). Catalysed by fatty acid synthase, animal type: FASN; 3-oxoacyl-[acyl-carrier-protein] synthase II: OXSM.
18. 3-Oxododecanoyl-[acp] <=> (3R)-3-Hydroxydodecanoyl-[acyl-carrier protein]. (3R)-3-Hydroxydodecanoyl-[acyl-carrier protein] + NADP+ <=> 3-Oxododecanoyl-[acp] + NADPH + H+ (R04964, EC 2.3.1.85, 1.1.1.-). Catalysed by fatty acid synthase, animal type: FASN; carbonyl reductase 4 / 3-oxoacyl-[acyl-carrier protein] reductase beta subunit: CBR4.
19. (3R)-3-Hydroxydodecanoyl-[acyl-carrier protein] <=> trans-Dodec-2-enoyl-[acp]. (3R)-3-Hydroxydodecanoyl-[acyl-carrier protein] <=> trans-Dodec-2-enoyl-[acp] + H2O (R04965, EC 2.3.1.85, 4.2.1.-). Catalysed by fatty acid synthase, animal type: FASN; 3-hydroxyacyl-thioester dehydratase, animal type: HTD2.
20. trans-Dodec-2-enoyl-[acp] <=> Dodecanoyl-[acyl-carrier protein]. Dodecanoyl-[acyl-carrier protein] + NADP+ <=> trans-Dodec-2-enoyl-[acp] + NADPH + H+ (R04725, EC 2.3.1.85, 1.3.1.-). Catalysed by fatty acid synthase, animal type: FASN; mitochondrial enoyl-[acyl-carrier protein] reductase / trans-2-enoyl-CoA reductase: MECR.
21. Dodecanoyl-[acyl-carrier protein] + Malonyl-[acyl-carrier protein] <=> 3-Oxotetradecanoyl-[acp]. Dodecanoyl-[acyl-carrier protein] + Malonyl-[acyl-carrier protein] <=> 3-Oxotetradecanoyl-[acp] + CO2 + Acyl-carrier protein (R04726, EC 2.3.1.179, 2.3.1.85). Catalysed by fatty acid synthase, animal type: FASN; 3-oxoacyl-[acyl-carrier-protein] synthase II: OXSM.
22. 3-Oxotetradecanoyl-[acp] <=> (3R)-3-Hydroxytetradecanoyl-[acyl-carrier protein]. (3R)-3-Hydroxytetradecanoyl-[acyl-carrier protein] + NADP+ <=> 3-Oxotetradecanoyl-[acp] + NADPH + H+ (R04566, EC 2.3.1.85, 1.1.1.-). Catalysed by fatty acid synthase, animal type: FASN; carbonyl reductase 4 / 3-oxoacyl-[acyl-carrier protein] reductase beta subunit: CBR4.
23. (3R)-3-Hydroxytetradecanoyl-[acyl-carrier protein] <=> trans-Tetradec-2-enoyl-[acp]. (3R)-3-Hydroxytetradecanoyl-[acyl-carrier protein] <=> trans-Tetradec-2-enoyl-[acp] + H2O (R04568, EC 2.3.1.85, 4.2.1.-). Catalysed by fatty acid synthase, animal type: FASN; 3-hydroxyacyl-thioester dehydratase, animal type: HTD2.
24. trans-Tetradec-2-enoyl-[acp] <=> Tetradecanoyl-[acp]. Tetradecanoyl-[acp] + NADP+ <=> trans-Tetradec-2-enoyl-[acp] + NADPH + H+ (R04967, EC 2.3.1.85, 1.3.1.-). Catalysed by fatty acid synthase, animal type: FASN; mitochondrial enoyl-[acyl-carrier protein] reductase / trans-2-enoyl-CoA reductase: MECR.
25. Tetradecanoyl-[acp] + Malonyl-[acyl-carrier protein] <=> 3-Oxohexadecanoyl-[acp]. Tetradecanoyl-[acp] + Malonyl-[acyl-carrier protein] <=> 3-Oxohexadecanoyl-[acp] + CO2 + Acyl-carrier protein (R04968, EC 2.3.1.179, 2.3.1.85). Catalysed by fatty acid synthase, animal type: FASN; 3-oxoacyl-[acyl-carrier-protein] synthase II: OXSM.
26. 3-Oxohexadecanoyl-[acp] <=> (3R)-3-Hydroxypalmitoyl-[acyl-carrier protein]. (3R)-3-Hydroxypalmitoyl-[acyl-carrier protein] + NADP+ <=> 3-Oxohexadecanoyl-[acp] + NADPH + H+ (R04543, EC 2.3.1.85, 1.1.1.-). Catalysed by fatty acid synthase, animal type: FASN; carbonyl reductase 4 / 3-oxoacyl-[acyl-carrier protein] reductase beta subunit: CBR4.
27. (3R)-3-Hydroxypalmitoyl-[acyl-carrier protein] <=> trans-Hexadec-2-enoyl-[acp]. (3R)-3-Hydroxypalmitoyl-[acyl-carrier protein] <=> trans-Hexadec-2-enoyl-[acp] + H2O (R04544, EC 2.3.1.85, 4.2.1.-). Catalysed by fatty acid synthase, animal type: FASN; 3-hydroxyacyl-thioester dehydratase, animal type: HTD2.
28. trans-Hexadec-2-enoyl-[acp] <=> Hexadecanoyl-[acp]. Hexadecanoyl-[acp] + NADP+ <=> trans-Hexadec-2-enoyl-[acp] + NADPH + H+ (R04970, EC 2.3.1.85, 1.3.1.-). Catalysed by fatty acid synthase, animal type: FASN; mitochondrial enoyl-[acyl-carrier protein] reductase / trans-2-enoyl-CoA reductase: MECR.

Reaction sequence 2
1. Palmitoyl-CoA <=> trans-Hexadec-2-enoyl-CoA. Palmitoyl-CoA + FAD <=> trans-Hexadec-2-enoyl-CoA + FADH2 (R01279, EC 1.3.3.6, 1.3.8.7, 1.3.8.8, 1.3.8.9). Catalysed by acyl-CoA oxidase: ACOX3 (112399773), ACOX1 (112410132); acyl-CoA dehydrogenase: ACADM (112392778); long-chain-acyl-CoA dehydrogenase: ACADL (112411907); very long chain acyl-CoA dehydrogenase: ACADVL (112390407).
2. trans-Hexadec-2-enoyl-CoA <=> (S)-3-Hydroxyhexadecanoyl-CoA. (S)-3-Hydroxyhexadecanoyl-CoA <=> trans-Hexadec-2-enoyl-CoA + H2O (R04738, EC 4.2.1.17). Catalysed by enoyl-CoA hydratase: ECHS1 (112411182); enoyl-CoA hydratase / 3-hydroxyacyl-CoA dehydrogenase / 3,2-trans-enoyl-CoA isomerase: EHHADH (112415146); enoyl-CoA hydratase / long-chain 3-hydroxyacyl-CoA dehydrogenase: HADHA (112412806).
3. (S)-3-Hydroxyhexadecanoyl-CoA <=> 3-Oxopalmitoyl-CoA. (S)-3-Hydroxyhexadecanoyl-CoA + NAD+ <=> 3-Oxopalmitoyl-CoA + NADH + H+ (R04737, EC 1.1.1.211, 1.1.1.35). Catalysed by 3-hydroxyacyl-CoA dehydrogenase: HADH (112397687); enoyl-CoA hydratase / 3-hydroxyacyl-CoA dehydrogenase / 3,2-trans-enoyl-CoA isomerase: EHHADH; enoyl-CoA hydratase / long-chain 3-hydroxyacyl-CoA dehydrogenase: HADHA.
4. 3-Oxopalmitoyl-CoA <=> Tetradecanoyl-CoA + Acetyl-CoA. Tetradecanoyl-CoA + Acetyl-CoA <=> CoA + 3-Oxopalmitoyl-CoA (R03991, EC 2.3.1.16). Catalysed by acetyl-CoA acyltransferase 2: ACAA2 (112407470); acetyl-CoA acyltransferase: HADHB (112412807); acetyl-CoA acyltransferase 1: ACAA1 (112407094).
5. Tetradecanoyl-CoA <=> trans-Tetradec-2-enoyl-CoA. Tetradecanoyl-CoA + FAD <=> trans-Tetradec-2-enoyl-CoA + FADH2 (R03990, EC 1.3.3.6, 1.3.8.7, 1.3.8.8, 1.3.8.9). Catalysed by acyl-CoA oxidase: ACOX3, ACOX1; acyl-CoA dehydrogenase: ACADM; long-chain-acyl-CoA dehydrogenase: ACADL; very long chain acyl-CoA dehydrogenase: ACADVL.
6. trans-Tetradec-2-enoyl-CoA <=> (S)-3-Hydroxytetradecanoyl-CoA. (S)-3-Hydroxytetradecanoyl-CoA <=> trans-Tetradec-2-enoyl-CoA + H2O (R04740, EC 4.2.1.17). Catalysed by enoyl-CoA hydratase: ECHS1; enoyl-CoA hydratase / 3-hydroxyacyl-CoA dehydrogenase / 3,2-trans-enoyl-CoA isomerase: EHHADH; enoyl-CoA hydratase / long-chain 3-hydroxyacyl-CoA dehydrogenase: HADHA.
7. (S)-3-Hydroxytetradecanoyl-CoA <=> 3-Oxotetradecanoyl-CoA. (S)-3-Hydroxytetradecanoyl-CoA + NAD+ <=> 3-Oxotetradecanoyl-CoA + NADH (R04739, EC 1.1.1.211, 1.1.1.35). Catalysed by 3-hydroxyacyl-CoA dehydrogenase: HADH; enoyl-CoA hydratase / 3-hydroxyacyl-CoA dehydrogenase / 3,2-trans-enoyl-CoA isomerase: EHHADH; enoyl-CoA hydratase / long-chain 3-hydroxyacyl-CoA dehydrogenase: HADHA.
8. 3-Oxotetradecanoyl-CoA <=> Lauroyl-CoA + Acetyl-CoA. Lauroyl-CoA + Acetyl-CoA <=> CoA + 3-Oxotetradecanoyl-CoA (R03858, EC 2.3.1.16). Catalysed by acetyl-CoA acyltransferase 2: ACAA2; acetyl-CoA acyltransferase: HADHB; acetyl-CoA acyltransferase 1: ACAA1.
9. Lauroyl-CoA <=> 2-trans-Dodecenoyl-CoA. Lauroyl-CoA + FAD <=> 2-trans-Dodecenoyl-CoA + FADH2 (R03857, EC 1.3.3.6, 1.3.8.7, 1.3.8.8). Catalysed by acyl-CoA oxidase: ACOX3, ACOX1; acyl-CoA dehydrogenase: ACADM; long-chain-acyl-CoA dehydrogenase: ACADL.
10. 2-trans-Dodecenoyl-CoA <=> (S)-3-Hydroxydodecanoyl-CoA. (S)-3-Hydroxydodecanoyl-CoA <=> 2-trans-Dodecenoyl-CoA + H2O (R04170, EC 4.2.1.17). Catalysed by enoyl-CoA hydratase: ECHS1; enoyl-CoA hydratase / 3-hydroxyacyl-CoA dehydrogenase / 3,2-trans-enoyl-CoA isomerase: EHHADH; enoyl-CoA hydratase / long-chain 3-hydroxyacyl-CoA dehydrogenase: HADHA.
11. (S)-3-Hydroxydodecanoyl-CoA <=> 3-Oxododecanoyl-CoA. (S)-3-Hydroxydodecanoyl-CoA + NAD+ <=> 3-Oxododecanoyl-CoA + NADH + H+ (R04741, EC 1.1.1.211, 1.1.1.35). Catalysed by 3-hydroxyacyl-CoA dehydrogenase: HADH; enoyl-CoA hydratase / 3-hydroxyacyl-CoA dehydrogenase / 3,2-trans-enoyl-CoA isomerase: EHHADH; enoyl-CoA hydratase / long-chain 3-hydroxyacyl-CoA dehydrogenase: HADHA.
12. 3-Oxododecanoyl-CoA <=> Decanoyl-CoA + Acetyl-CoA. Decanoyl-CoA + Acetyl-CoA <=> CoA + 3-Oxododecanoyl-CoA (R04742, EC 2.3.1.16). Catalysed by acetyl-CoA acyltransferase 2: ACAA2; acetyl-CoA acyltransferase: HADHB; acetyl-CoA acyltransferase 1: ACAA1.
13. Decanoyl-CoA <=> trans-Dec-2-enoyl-CoA. Decanoyl-CoA + FAD <=> trans-Dec-2-enoyl-CoA + FADH2 (R04754, EC 1.3.3.6, 1.3.8.7, 1.3.8.8). Catalysed by acyl-CoA oxidase: ACOX3, ACOX1; acyl-CoA dehydrogenase: ACADM; long-chain-acyl-CoA dehydrogenase: ACADL.
14. trans-Dec-2-enoyl-CoA <=> (S)-Hydroxydecanoyl-CoA. (S)-Hydroxydecanoyl-CoA <=> trans-Dec-2-enoyl-CoA + H2O (R04744, EC 4.2.1.17). Catalysed by enoyl-CoA hydratase: ECHS1; enoyl-CoA hydratase / 3-hydroxyacyl-CoA dehydrogenase / 3,2-trans-enoyl-CoA isomerase: EHHADH; enoyl-CoA hydratase / long-chain 3-hydroxyacyl-CoA dehydrogenase: HADHA.
15. (S)-Hydroxydecanoyl-CoA <=> 3-Oxodecanoyl-CoA. (S)-Hydroxydecanoyl-CoA + NAD+ <=> 3-Oxodecanoyl-CoA + NADH + H+ (R04743, EC 1.1.1.211, 1.1.1.35). Catalysed by 3-hydroxyacyl-CoA dehydrogenase: HADH; enoyl-CoA hydratase / 3-hydroxyacyl-CoA dehydrogenase / 3,2-trans-enoyl-CoA isomerase: EHHADH; enoyl-CoA hydratase / long-chain 3-hydroxyacyl-CoA dehydrogenase: HADHA.
16. 3-Oxodecanoyl-CoA <=> Octanoyl-CoA + Acetyl-CoA. Octanoyl-CoA + Acetyl-CoA <=> CoA + 3-Oxodecanoyl-CoA (R03778, EC 2.3.1.16). Catalysed by acetyl-CoA acyltransferase 2: ACAA2; acetyl-CoA acyltransferase: HADHB; acetyl-CoA acyltransferase 1: ACAA1.
17. Octanoyl-CoA <=> trans-Oct-2-enoyl-CoA. Octanoyl-CoA + FAD <=> trans-Oct-2-enoyl-CoA + FADH2 (R03777, EC 1.3.3.6, 1.3.8.7, 1.3.8.8). Catalysed by acyl-CoA oxidase: ACOX3, ACOX1; acyl-CoA dehydrogenase: ACADM; long-chain-acyl-CoA dehydrogenase: ACADL.
18. trans-Oct-2-enoyl-CoA <=> (S)-3-Hydroxyoctanoyl-CoA. (S)-3-Hydroxyoctanoyl-CoA <=> trans-Oct-2-enoyl-CoA + H2O (R04746, EC 4.2.1.17). Catalysed by enoyl-CoA hydratase: ECHS1; enoyl-CoA hydratase / 3-hydroxyacyl-CoA dehydrogenase / 3,2-trans-enoyl-CoA isomerase: EHHADH; enoyl-CoA hydratase / long-chain 3-hydroxyacyl-CoA dehydrogenase: HADHA.
19. (S)-3-Hydroxyoctanoyl-CoA <=> 3-Oxooctanoyl-CoA. (S)-3-Hydroxyoctanoyl-CoA + NAD+ <=> 3-Oxooctanoyl-CoA + NADH + H+ (R04745, EC 1.1.1.211, 1.1.1.35). Catalysed by 3-hydroxyacyl-CoA dehydrogenase: HADH; enoyl-CoA hydratase / 3-hydroxyacyl-CoA dehydrogenase / 3,2-trans-enoyl-CoA isomerase: EHHADH; enoyl-CoA hydratase / long-chain 3-hydroxyacyl-CoA dehydrogenase: HADHA.
20. 3-Oxooctanoyl-CoA <=> Hexanoyl-CoA + Acetyl-CoA. Hexanoyl-CoA + Acetyl-CoA <=> CoA + 3-Oxooctanoyl-CoA (R04747, EC 2.3.1.16). Catalysed by acetyl-CoA acyltransferase 2: ACAA2; acetyl-CoA acyltransferase: HADHB; acetyl-CoA acyltransferase 1: ACAA1.
21. Hexanoyl-CoA <=> trans-Hex-2-enoyl-CoA. Hexanoyl-CoA + FAD <=> trans-Hex-2-enoyl-CoA + FADH2 (R04751, EC 1.3.3.6, 1.3.8.1, 1.3.8.5, 1.3.8.7, 1.3.8.8). Catalysed by acyl-CoA oxidase: ACOX3, ACOX1; butyryl-CoA dehydrogenase: ACADS (112397369); acyl-CoA dehydrogenase: ACADM; long-chain-acyl-CoA dehydrogenase: ACADL; short-chain 2-methylacyl-CoA dehydrogenase: ACADSB (112415797).
22. trans-Hex-2-enoyl-CoA <=> (S)-Hydroxyhexanoyl-CoA. (S)-Hydroxyhexanoyl-CoA <=> trans-Hex-2-enoyl-CoA + H2O (R04749, EC 4.2.1.17). Catalysed by enoyl-CoA hydratase: ECHS1; enoyl-CoA hydratase / 3-hydroxyacyl-CoA dehydrogenase / 3,2-trans-enoyl-CoA isomerase: EHHADH; enoyl-CoA hydratase / long-chain 3-hydroxyacyl-CoA dehydrogenase: HADHA.
23. (S)-Hydroxyhexanoyl-CoA <=> 3-Oxohexanoyl-CoA. (S)-Hydroxyhexanoyl-CoA + NAD+ <=> 3-Oxohexanoyl-CoA + NADH + H+ (R04748, EC 1.1.1.211, 1.1.1.35). Catalysed by 3-hydroxyacyl-CoA dehydrogenase: HADH; enoyl-CoA hydratase / 3-hydroxyacyl-CoA dehydrogenase / 3,2-trans-enoyl-CoA isomerase: EHHADH; enoyl-CoA hydratase / long-chain 3-hydroxyacyl-CoA dehydrogenase: HADHA.
24. 3-Oxohexanoyl-CoA <=> Butanoyl-CoA + Acetyl-CoA. Acetyl-CoA + Butanoyl-CoA <=> CoA + 3-Oxohexanoyl-CoA (R01177, EC 2.3.1.16, 2.3.1.9). Catalysed by acetyl-CoA C-acetyltransferase: ACAT2 (112401622), ACAT1 (112414491); acetyl-CoA acyltransferase 2: ACAA2; acetyl-CoA acyltransferase: HADHB; acetyl-CoA acyltransferase 1: ACAA1.
25. Butanoyl-CoA <=> Crotonoyl-CoA. Butanoyl-CoA + FAD <=> FADH2 + Crotonoyl-CoA (R01175, EC 1.3.3.6, 1.3.8.1, 1.3.8.7). Catalysed by acyl-CoA oxidase: ACOX3, ACOX1; butyryl-CoA dehydrogenase: ACADS; acyl-CoA dehydrogenase: ACADM; short-chain 2-methylacyl-CoA dehydrogenase: ACADSB.
26. Crotonoyl-CoA <=> (S)-3-Hydroxybutanoyl-CoA. (S)-3-Hydroxybutanoyl-CoA <=> Crotonoyl-CoA + H2O (R03026, EC 4.2.1.17). Catalysed by enoyl-CoA hydratase: ECHS1; enoyl-CoA hydratase / 3-hydroxyacyl-CoA dehydrogenase / 3,2-trans-enoyl-CoA isomerase: EHHADH; enoyl-CoA hydratase / long-chain 3-hydroxyacyl-CoA dehydrogenase: HADHA.
27. (S)-3-Hydroxybutanoyl-CoA <=> Acetoacetyl-CoA. (S)-3-Hydroxybutanoyl-CoA + NAD+ <=> Acetoacetyl-CoA + NADH + H+ (R01975, EC 1.1.1.35). Catalysed by 3-hydroxyacyl-CoA dehydrogenase: HADH; enoyl-CoA hydratase / 3-hydroxyacyl-CoA dehydrogenase / 3,2-trans-enoyl-CoA isomerase: EHHADH.
28. Acetoacetyl-CoA <=> Acetyl-CoA. 2 Acetyl-CoA <=> CoA + Acetoacetyl-CoA (R00238, EC 2.3.1.16, 2.3.1.9). Catalysed by acetyl-CoA C-acetyltransferase: ACAT2, ACAT1; acetyl-CoA acyltransferase 2: ACAA2; acetyl-CoA acyltransferase: HADHB; acetyl-CoA acyltransferase 1: ACAA1.

Reaction sequence 3
1. Acyl-CoA + Acetyl-CoA => 3-Oxoacyl-CoA. Acyl-CoA + Acetyl-CoA <=> CoA + 3-Oxoacyl-CoA (R00391, EC 2.3.1.16). Catalysed by acetyl-CoA acyltransferase 2: ACAA2; acetyl-CoA acyltransferase: HADHB.
2. 3-Oxoacyl-CoA => (3S)-3-Hydroxyacyl-CoA. (3S)-3-Hydroxyacyl-CoA + NAD+ <=> 3-Oxoacyl-CoA + NADH + H+ (R01778, EC 1.1.1.211, 1.1.1.35). Catalysed by 3-hydroxyacyl-CoA dehydrogenase: HADH; enoyl-CoA hydratase / long-chain 3-hydroxyacyl-CoA dehydrogenase: HADHA.
3. (3S)-3-Hydroxyacyl-CoA => trans-2,3-Dehydroacyl-CoA. (3S)-3-Hydroxyacyl-CoA <=> trans-2,3-Dehydroacyl-CoA + H2O (R02685, EC 4.2.1.17). Catalysed by enoyl-CoA hydratase: ECHS1; enoyl-CoA hydratase / long-chain 3-hydroxyacyl-CoA dehydrogenase: HADHA.
4. trans-2,3-Dehydroacyl-CoA => Acyl-CoA. Acyl-CoA + NADP+ <=> trans-2,3-Dehydroacyl-CoA + NADPH + H+ (R07162, EC 1.3.1.38). Catalysed by mitochondrial enoyl-[acyl-carrier protein] reductase / trans-2-enoyl-CoA reductase: MECR.
5. From the substrate of step 1: Butanoyl-CoA + Acetyl-CoA <=> 3-Oxohexanoyl-CoA. Reaction R01177 (ACAT2, ACAT1, ACAA2, HADHB, ACAA1), as in step 24 of reaction sequence 2.
6. 3-Oxohexanoyl-CoA <=> (S)-Hydroxyhexanoyl-CoA. Reaction R04748 (HADH, EHHADH, HADHA), as in step 23 of reaction sequence 2.
7. (S)-Hydroxyhexanoyl-CoA <=> trans-Hex-2-enoyl-CoA. Reaction R04749 (ECHS1, EHHADH, HADHA), as in step 22 of reaction sequence 2.
8. trans-Hex-2-enoyl-CoA <=> Hexanoyl-CoA. trans-Hex-2-enoyl-CoA + NADPH + H+ <=> Hexanoyl-CoA + NADP+ (R06985, EC 1.3.1.38). Catalysed by mitochondrial enoyl-[acyl-carrier protein] reductase / trans-2-enoyl-CoA reductase: MECR.
9. Hexanoyl-CoA + Acetyl-CoA <=> 3-Oxooctanoyl-CoA. Reaction R04747 (ACAA2, HADHB, ACAA1), as in step 20 of reaction sequence 2.
10. 3-Oxooctanoyl-CoA <=> (S)-3-Hydroxyoctanoyl-CoA. Reaction R04745 (HADH, EHHADH, HADHA), as in step 19 of reaction sequence 2.
11. (S)-3-Hydroxyoctanoyl-CoA <=> trans-Oct-2-enoyl-CoA. Reaction R04746 (ECHS1, EHHADH, HADHA), as in step 18 of reaction sequence 2.
12. trans-Oct-2-enoyl-CoA <=> Octanoyl-CoA. Octanoyl-CoA + NADP+ <=> trans-Oct-2-enoyl-CoA + NADPH + H+ (R03776, EC 1.3.1.38). Catalysed by mitochondrial enoyl-[acyl-carrier protein] reductase / trans-2-enoyl-CoA reductase: MECR.
13. Octanoyl-CoA + Acetyl-CoA <=> 3-Oxodecanoyl-CoA. Reaction R03778 (ACAA2, HADHB, ACAA1), as in step 16 of reaction sequence 2.
14. 3-Oxodecanoyl-CoA <=> (S)-Hydroxydecanoyl-CoA. Reaction R04743 (HADH, EHHADH, HADHA), as in step 15 of reaction sequence 2.
15. (S)-Hydroxydecanoyl-CoA <=> trans-Dec-2-enoyl-CoA. Reaction R04744 (ECHS1, EHHADH, HADHA), as in step 14 of reaction sequence 2.
16. trans-Dec-2-enoyl-CoA <=> Decanoyl-CoA. Decanoyl-CoA + NADP+ <=> trans-Dec-2-enoyl-CoA + NADPH + H+ (R04753, EC 1.3.1.38). Catalysed by mitochondrial enoyl-[acyl-carrier protein] reductase / trans-2-enoyl-CoA reductase: MECR.
17. Decanoyl-CoA + Acetyl-CoA <=> 3-Oxododecanoyl-CoA. Reaction R04742 (ACAA2, HADHB, ACAA1), as in step 12 of reaction sequence 2.
18. 3-Oxododecanoyl-CoA <=> (S)-3-Hydroxydodecanoyl-CoA. Reaction R04741 (HADH, EHHADH, HADHA), as in step 11 of reaction sequence 2.
19. (S)-3-Hydroxydodecanoyl-CoA <=> 2-trans-Dodecenoyl-CoA. Reaction R04170 (ECHS1, EHHADH, HADHA), as in step 10 of reaction sequence 2.
20. 2-trans-Dodecenoyl-CoA <=> Lauroyl-CoA. Lauroyl-CoA + NADP+ <=> 2-trans-Dodecenoyl-CoA + NADPH + H+ (R03856, EC 1.3.1.38). Catalysed by mitochondrial enoyl-[acyl-carrier protein] reductase / trans-2-enoyl-CoA reductase: MECR.
21. Lauroyl-CoA + Acetyl-CoA <=> 3-Oxotetradecanoyl-CoA. Reaction R03858 (ACAA2, HADHB, ACAA1), as in step 8 of reaction sequence 2.
22. 3-Oxotetradecanoyl-CoA <=> (S)-3-Hydroxytetradecanoyl-CoA. Reaction R04739 (HADH, EHHADH, HADHA), as in step 7 of reaction sequence 2.
23. (S)-3-Hydroxytetradecanoyl-CoA <=> trans-Tetradec-2-enoyl-CoA. Reaction R04740 (ECHS1, EHHADH, HADHA), as in step 6 of reaction sequence 2.
24. trans-Tetradec-2-enoyl-CoA <=> Tetradecanoyl-CoA. Tetradecanoyl-CoA + NADP+ <=> trans-Tetradec-2-enoyl-CoA + NADPH + H+ (R03989, EC 1.3.1.38). Catalysed by mitochondrial enoyl-[acyl-carrier protein] reductase / trans-2-enoyl-CoA reductase: MECR.
25. Tetradecanoyl-CoA + Acetyl-CoA <=> 3-Oxopalmitoyl-CoA. Reaction R03991 (ACAA2, HADHB, ACAA1), as in step 4 of reaction sequence 2.
26. 3-Oxopalmitoyl-CoA <=> (S)-3-Hydroxyhexadecanoyl-CoA. Reaction R04737 (HADH, EHHADH, HADHA), as in step 3 of reaction sequence 2.
27. (S)-3-Hydroxyhexadecanoyl-CoA <=> trans-Hexadec-2-enoyl-CoA. Reaction R04738 (ECHS1, EHHADH, HADHA), as in step 2 of reaction sequence 2.
28. trans-Hexadec-2-enoyl-CoA <=> Palmitoyl-CoA. Palmitoyl-CoA + NADP+ <=> trans-Hexadec-2-enoyl-CoA + NADPH + H+ (R01278, EC 1.3.1.38). Catalysed by mitochondrial enoyl-[acyl-carrier protein] reductase / trans-2-enoyl-CoA reductase: MECR.

Reaction sequence 4
1. trans,trans-Farnesyl diphosphate <=> Presqualene diphosphate. 2 trans,trans-Farnesyl diphosphate <=> Diphosphate + Presqualene diphosphate (R00702, EC 2.5.1.21). Catalysed by farnesyl-diphosphate farnesyltransferase: FDFT1 (112410702).
2. Presqualene diphosphate <=> Squalene. Presqualene diphosphate + NADPH + H+ <=> Diphosphate + Squalene + NADP+ (R02872, EC 2.5.1.21). Catalysed by farnesyl-diphosphate farnesyltransferase: FDFT1.
3. Squalene <=> (S)-2,3-Epoxysqualene. Squalene + Oxygen + [Reduced NADPH---hemoprotein reductase] <=> (S)-2,3-Epoxysqualene + [Oxidized NADPH---hemoprotein reductase] + H2O (R02874, EC 1.14.14.17). Catalysed by squalene monooxygenase: SQLE (112397029).
4. (S)-2,3-Epoxysqualene <=> Lanosterol (R03199, EC 5.4.99.7). Catalysed by lanosterol synthase: LSS (112408627).
5. Lanosterol <=> 4,4-Dimethyl-5alpha-cholesta-8,14,24-trien-3beta-ol. Lanosterol + 3 [Reduced NADPH---hemoprotein reductase] + 3 Oxygen <=> 4,4-Dimethyl-5alpha-cholesta-8,14,24-trien-3beta-ol + Formate + 3 [Oxidized NADPH---hemoprotein reductase] + 4 H2O (R05640, EC 1.14.14.154). Catalysed by sterol 14alpha-demethylase: CYP51A1 (112414592).
6. 4,4-Dimethyl-5alpha-cholesta-8,14,24-trien-3beta-ol <=> 14-Demethyllanosterol. 14-Demethyllanosterol + NADP+ <=> 4,4-Dimethyl-5alpha-cholesta-8,14,24-trien-3beta-ol + NADPH + H+ (R05639, EC 1.3.1.70). Catalysed by Delta14-sterol reductase: TM7SF2 (112402173); Delta14-sterol reductase (lamin-B receptor): LBR (112404958).
7. 14-Demethyllanosterol <=> 4alpha-Methylzymosterol-4-carboxylate. 14-Demethyllanosterol + 6 Ferrocytochrome b5 + 3 Oxygen + 6 H+ <=> 4alpha-Methylzymosterol-4-carboxylate + 6 Ferricytochrome b5 + 4 H2O (R07509, EC 1.14.18.9). Catalysed by methylsterol monooxygenase: MSMO1 (112412471).
8. 4alpha-Methylzymosterol-4-carboxylate <=> 3-Keto-4-methylzymosterol. 4alpha-Methylzymosterol-4-carboxylate + NADP+ <=> 3-Keto-4-methylzymosterol + NADPH + H+ + CO2 (R07494, EC 1.1.1.170). Catalysed by sterol-4alpha-carboxylate 3-dehydrogenase (decarboxylating): NSDHL (112409756).
9. 3-Keto-4-methylzymosterol <=> 4alpha-Methylzymosterol. 3-Keto-4-methylzymosterol + NADPH + H+ <=> 4alpha-Methylzymosterol + NADP+ (R07495, EC 1.1.1.270). Catalysed by 17beta-estradiol 17-dehydrogenase / 3beta-hydroxysteroid 3-dehydrogenase: HSD17B7 (112403909).
10. 4alpha-Methylzymosterol <=> 4alpha-Carboxy-5alpha-cholesta-8,24-dien-3beta-ol. 4alpha-Methylzymosterol + 6 Ferrocytochrome b5 + 3 Oxygen + 6 H+ <=> 4alpha-Carboxy-5alpha-cholesta-8,24-dien-3beta-ol + 6 Ferricytochrome b5 + 4 H2O (R12403, EC 1.14.18.9). Catalysed by methylsterol monooxygenase: MSMO1.
11. 4alpha-Carboxy-5alpha-cholesta-8,24-dien-3beta-ol <=> Zymosterone. 4alpha-Carboxy-5alpha-cholesta-8,24-dien-3beta-ol + NADP+ <=> Zymosterone + NADPH + H+ + CO2 (R12404, EC 1.1.1.170). Catalysed by sterol-4alpha-carboxylate 3-dehydrogenase (decarboxylating): NSDHL.
12. Zymosterone <=> Zymosterol. Zymosterone + NADPH + H+ <=> Zymosterol + NADP+ (R12405, EC 1.1.1.270). Catalysed by 17beta-estradiol 17-dehydrogenase / 3beta-hydroxysteroid 3-dehydrogenase: HSD17B7.
13. Zymosterol <=> 5alpha-Cholest-8-en-3beta-ol. Zymosterol + NADPH + H+ <=> 5alpha-Cholest-8-en-3beta-ol + NADP+ (R07498, EC 1.3.1.72). Catalysed by Delta24-sterol reductase: DHCR24 (112395881).
14. 5alpha-Cholest-8-en-3beta-ol <=> Lathosterol. Lathosterol <=> 5alpha-Cholest-8-en-3beta-ol (R03353, EC 5.3.3.5). Catalysed by cholestenol Delta-isomerase: EBP (112416058).
15. Lathosterol <=> 7-Dehydrocholesterol. Lathosterol + 2 Ferrocytochrome b5 + Oxygen + 2 H+ <=> 7-Dehydrocholesterol + 2 Ferricytochrome b5 + 2 H2O (R07215, EC 1.14.19.20). Catalysed by Delta7-sterol 5-desaturase: SC5D (112404144).
16. 7-Dehydrocholesterol <=> Cholesterol. Cholesterol + NAD+ <=> 7-Dehydrocholesterol + NADH + H+ (R01451, EC 1.3.1.21). Catalysed by 7-dehydrocholesterol reductase: DHCR7 (112402460). Alternatively: Cholesterol + NADP+ <=> 7-Dehydrocholesterol + NADPH + H+ (R01456, EC 1.3.1.21). Catalysed by 7-dehydrocholesterol reductase: DHCR7.

Reaction sequence 5
1. Dolichyl phosphate <=> N-Acetyl-D-glucosaminyldiphosphodolichol. UDP-N-acetyl-alpha-D-glucosamine + Dolichyl phosphate <=> UMP + N-Acetyl-D-glucosaminyldiphosphodolichol (R05969, EC 2.7.8.15). Catalysed by UDP-N-acetylglucosamine--dolichyl-phosphate N-acetylglucosaminephosphotransferase: DPAGT1 (112404024).
2. N-Acetyl-D-glucosaminyldiphosphodolichol <=> N,N'-Chitobiosyldiphosphodolichol. UDP-N-acetyl-D-glucosamine + N-Acetyl-D-glucosaminyldiphosphodolichol <=> UDP + N,N'-Chitobiosyldiphosphodolichol (R05970, EC 2.4.1.141). Catalysed by beta-1,4-N-acetylglucosaminyltransferase: 112402307, 112402317; beta-1,4-N-acetylglucosaminyltransferase: ALG14 (112403703).
3. N,N'-Chitobiosyldiphosphodolichol <=> (GlcNAc)2 (Man)1 (PP-Dol)1. GDP-D-mannose + N,N'-Chitobiosyldiphosphodolichol <=> GDP + G00003 (R05972, EC 2.4.1.142). Catalysed by beta-1,4-mannosyltransferase: ALG1 (112409556).
4. (GlcNAc)2 (Man)1 (PP-Dol)1 <=> (GlcNAc)2 (Man)2 (PP-Dol)1. GDP-D-mannose + G00003 <=> GDP + G00004 (R05973, EC 2.4.1.132). Catalysed by alpha-1,3/alpha-1,6-mannosyltransferase: ALG2 (112392634).
5. (GlcNAc)2 (Man)2 (PP-Dol)1 <=> (GlcNAc)2 (Man)3 (PP-Dol)1. GDP-D-mannose + G00004 <=> GDP + G00005 (R06238, EC 2.4.1.257). Catalysed by alpha-1,3/alpha-1,6-mannosyltransferase: ALG2.
6. (GlcNAc)2 (Man)3 (PP-Dol)1 <=> (GlcNAc)2 (Man)4 (PP-Dol)1. G00005 + GDP-D-mannose <=> G10526 + GDP (R06127, EC 2.4.1.131). Catalysed by alpha-1,2-mannosyltransferase: ALG11 (112406657).
7. (GlcNAc)2 (Man)4 (PP-Dol)1 <=> (GlcNAc)2 (Man)5 (PP-Dol)1. G10526 + GDP-D-mannose <=> G00006 + GDP (R06128, EC 2.4.1.131). Catalysed by alpha-1,2-mannosyltransferase: ALG11.
8. (GlcNAc)2 (Man)5 (PP-Dol)1 <=> (GlcNAc)2 (Man)6 (PP-Dol)1. Dolichyl phosphate D-mannose + G00006 <=> Dolichyl phosphate + G10595 (R06258, EC 2.4.1.258). Catalysed by alpha-1,3-mannosyltransferase: ALG3 (112415589).
9. (GlcNAc)2 (Man)6 (PP-Dol)1 <=> (GlcNAc)2 (Man)7 (PP-Dol)1. Dolichyl phosphate D-mannose + G10595 <=> Dolichyl phosphate + G10596 (R06259, EC 2.4.1.259). Catalysed by alpha-1,2-mannosyltransferase: ALG9 (112405726).
10. (GlcNAc)2 (Man)7 (PP-Dol)1 <=> (GlcNAc)2 (Man)8 (PP-Dol)1. Dolichyl phosphate D-mannose + G10596 <=> Dolichyl phosphate + G10597 (R06260, EC 2.4.1.260). Catalysed by alpha-1,6-mannosyltransferase: ALG12 (112394667).
11. (GlcNAc)2 (Man)8 (PP-Dol)1 <=> (GlcNAc)2 (Man)9 (PP-Dol)1. Dolichyl phosphate D-mannose + G10597 <=> Dolichyl phosphate + G00007 (R06261, EC 2.4.1.261). Catalysed by alpha-1,2-mannosyltransferase: ALG9.
12. From the substrate of step 1: Dolichyl phosphate <=> Dolichyl beta-D-glucosyl phosphate. UDP-glucose + Dolichyl phosphate <=> UDP + Dolichyl beta-D-glucosyl phosphate (R01005, EC 2.4.1.117). Catalysed by dolichyl-phosphate beta-glucosyltransferase: ALG5 (112406622).
13. Dolichyl beta-D-glucosyl phosphate + (GlcNAc)2 (Man)9 (PP-Dol)1 <=> (Glc)1 (GlcNAc)2 (Man)9 (PP-Dol)1. Dolichyl D-glucosyl phosphate + G00007 <=> Dolichyl phosphate + G10598 (R06262, EC 2.4.1.267). Catalysed by alpha-1,3-glucosyltransferase: ALG6 (112396637).
14. (Glc)1 (GlcNAc)2 (Man)9 (PP-Dol)1 <=> (Glc)2 (GlcNAc)2 (Man)9 (PP-Dol)1. Dolichyl D-glucosyl phosphate + G10598 <=> Dolichyl phosphate + G10599 (R06263, EC 2.4.1.265). Catalysed by alpha-1,3-glucosyltransferase: ALG8 (112402610).

This pathway is Metabolic pathways - Neophocaena asiaeorientalis asiaeorientalis (Yangtze finless porpoise).
KEGG pathway nasi01100
Class: Pathway map
